iHN637 (SBRG/bigg_models_data): Cell Envelope Biosynthesis
Organism: an organism or community that the file does not name
16 reactions and 11 genes.

reaction | equation | compartment | EC | gene rule | PMID
MDDCP5ex: murein D,D-carboxypeptidase (murein5p3p) (periplasm) | H2O + two linked disacharide pentapeptide and tripeptide murein units (uncrosslinked, middle of chain) → D-Alanine + two linked disacharide tetrapeptide and tripeptide murein units (uncrosslinked, middle of chain) | extracellular space | 3.4.16.4 | CLJU_c11270 or CLJU_c14360 | -
PGAMT: phosphoglucosamine mutase | D-Glucosamine 1-phosphate ⇌ D-Glucosamine 6-phosphate | cytosol | 5.4.2.10 | CLJU_c40440 | -
MCTP1Aex: murein crosslinking transpeptidase 1A:(A2pm->D-ala) (periplasm) | two linked disacharide pentapeptide murein units (uncrosslinked, middle of chain) → D-Alanine + two disacharide linked murein units, pentapeptide crosslinked tetrapeptide (A2pm->D-ala) (middle of chain) | extracellular space | - | CLJU_c07250 or CLJU_c33940 | -
MDDCP1ex: murein D,D-carboxypeptidase (murein5px4p) (periplasm) | H2O + two disacharide linked murein units, pentapeptide crosslinked tetrapeptide (A2pm->D-ala) (middle of chain) → D-Alanine + two disacharide linked murein units, tetrapeptide corsslinked tetrapeptide (A2pm->D-ala) (middle of chain) | extracellular space | 3.4.16.4 | CLJU_c11270 or CLJU_c14360 | -
MCTP1Bex: murein crosslinking transpeptidase 1B:(A2pm->A2pm) (periplasm) | two linked disacharide pentapeptide murein units (uncrosslinked, middle of chain) → D-Alanyl-D-alanine + two disacharide linked murein units, pentapeptide corsslinked tripeptide (A2pm->A2pm) (middle of chain) | extracellular space | - | CLJU_c33940 | -
MCTP2Aex: murein crosslinking transpeptidase 1A:(A2pm->D-ala) (periplasm) | three linked disacharide pentapeptide murein units (uncrosslinked, middle of chain) → 2 D-Alanine + three disacharide linked murein units (pentapeptide crosslinked tetrapeptide (A2pm->D-ala) tetrapeptide corsslinked tetrapeptide (A2pm->D-ala)) (middle of chain) | extracellular space | - | CLJU_c07250 or CLJU_c33940 | -
MDDCP2ex: murein D,D-carboxypeptidase (murein5px4px4p) (periplasm) | H2O + three disacharide linked murein units (pentapeptide crosslinked tetrapeptide (A2pm->D-ala) tetrapeptide corsslinked tetrapeptide (A2pm->D-ala)) (middle of chain) → D-Alanine + three disacharide linked murein units (tetrapeptide crosslinked tetrapeptide (A2pm->D-ala) & tetrapeptide corsslinked tetrapeptide (A2pm->D-ala)) (middle of chain) | extracellular space | 3.4.16.4 | CLJU_c11270 or CLJU_c14360 | -
MDDCP3ex: murein D,D-carboxypeptidase (murein5p5p) (periplasm) | H2O + two linked disacharide pentapeptide murein units (uncrosslinked, middle of chain) → D-Alanine + two linked disacharide pentapeptide and tetrapeptide murein units (uncrosslinked, middle of chain) | extracellular space | 3.4.16.4 | CLJU_c11270 or CLJU_c14360 | -
MDDCP4ex: murein D,D-carboxypeptidase (murein5p4p) (periplasm) | H2O + two linked disacharide pentapeptide and tetrapeptide murein units (uncrosslinked, middle of chain) → D-Alanine + two linked disacharide tetrapeptide murein units (uncrosslinked, middle of chain) | extracellular space | 3.4.16.4 | CLJU_c11270 or CLJU_c14360 | -
MPTG2ex: murein polymerizing transglycosylase 2 (three linked units) | two linked disacharide pentapeptide murein units (uncrosslinked, middle of chain) + Undecaprenyl-diphospho-N-acetylmuramoyl-(N-acetylglucosamine)-L-ala-D-glu-meso-2,6-diaminopimeloyl-D-ala-D-ala → H+ + three linked disacharide pentapeptide murein units (uncrosslinked, middle of chain) + Undecaprenyl diphosphate | extracellular space | - | CLJU_c33940 | -
UDCPDPex: undecaprenyl-diphosphatase (periplasm) | H2O + Undecaprenyl diphosphate → H+ + Phosphate + Undecaprenyl phosphate | extracellular space | - | CLJU_c15920 or CLJU_c06220 | -
UDCPPtexi: undecaprenyl phosphate transport (external to cytoplasm) | Undecaprenyl phosphate [extracellular space] → Undecaprenyl phosphate [cytosol] | several | - | - | -
PAPPT3: phospho-N-acetylmuramoyl-pentapeptide-transferase (meso-2,6-diaminopimelate) | Undecaprenyl phosphate + UDP-N-acetylmuramoyl-L-alanyl-D-glutamyl-meso-2,6-diaminopimeloyl-D-alanyl-D-alanine → Undecaprenyl-diphospho-N-acetylmuramoyl-L-alanyl-D-glutamyl-meso-2,6-diaminopimeloyl-D-alanyl-D-alanine + UMP | cytosol | 2.7.8.13 | CLJU_c10590 | -
UAGPT3: UDP-N-acetylglucosamine-N-acetylmuramyl-(pentapeptide)pyrophosphoryl-undecaprenol N-acetylglucosamine transferase | UDP-N-acetyl-D-glucosamine + Undecaprenyl-diphospho-N-acetylmuramoyl-L-alanyl-D-glutamyl-meso-2,6-diaminopimeloyl-D-alanyl-D-alanine → H+ + Undecaprenyl-diphospho-N-acetylmuramoyl-(N-acetylglucosamine)-L-ala-D-glu-meso-2,6-diaminopimeloyl-D-ala-D-ala + UDP | cytosol | 2.4.1.227 | CLJU_c02160 or CLJU_c09330 | -
UAAGMDt: PBP substrate translocator | Undecaprenyl-diphospho-N-acetylmuramoyl-(N-acetylglucosamine)-L-ala-D-glu-meso-2,6-diaminopimeloyl-D-ala-D-ala [cytosol] ⇌ Undecaprenyl-diphospho-N-acetylmuramoyl-(N-acetylglucosamine)-L-ala-D-glu-meso-2,6-diaminopimeloyl-D-ala-D-ala [extracellular space] | several | - | CLJU_c10620 | -
MPTGex: murein polymerizing transglycosylase | 2 Undecaprenyl-diphospho-N-acetylmuramoyl-(N-acetylglucosamine)-L-ala-D-glu-meso-2,6-diaminopimeloyl-D-ala-D-ala → 2 H+ + two linked disacharide pentapeptide murein units (uncrosslinked, middle of chain) + 2 Undecaprenyl diphosphate | extracellular space | - | CLJU_c33940 | -

Genes: CLJU_c07250, CLJU_c33940, CLJU_c11270, CLJU_c14360, CLJU_c10590, CLJU_c40440, CLJU_c10620, CLJU_c02160, CLJU_c09330, CLJU_c15920, CLJU_c06220